Pathway: DNA replication - Actinoplanes sp. NBRC 14428
KEGG pathway actr03030
Organism: Actinoplanes sp. NBRC 14428 (Prokaryotes > Bacteria > Actinomycetota > Actinoplanes)
Derived from the reference map by orthology, which does not show that the pathway is active here.
Class: Genetic Information Processing > Replication and repair

Genes
  Asp14428_26250: hypothetical protein [K02342; EC 2.7.7.7]
  dnaE_1 (Asp14428_25100): DNA polymerase III subunit alpha [K02337; EC 2.7.7.7]
  holB (Asp14428_43040): DNA polymerase III subunit delta' [K02341; EC 2.7.7.7]
  holA (Asp14428_30580): hypothetical protein [K02340; EC 2.7.7.7]
  Asp14428_06970: iron transporter [K02339; EC 2.7.7.7]
  dnaN (Asp14428_47120): DNA polymerase III subunit beta [K02338; EC 2.7.7.7]
  Asp14428_48790: hypothetical protein [K02314; EC 5.6.2.3]
  Asp14428_47560: hypothetical protein [K02314; EC 5.6.2.3]
  dnaG (Asp14428_29660): DNA primase [K02316; EC 2.7.7.101]
  ssb_1 (Asp14428_27300): single-stranded DNA-binding protein [K03111]
  ssb_2 (Asp14428_45460): single-stranded DNA-binding protein [K03111]
  ssb_3 (Asp14428_47520): single-stranded DNA-binding protein [K03111]
  rnhA (Asp14428_66380): ribonuclease H [K03469; EC 3.1.26.4]
  Asp14428_27390: bifunctional RNase H/acid phosphatase [K22316; EC 3.1.26.4, 3.1.3.73]
  Asp14428_61930: hypothetical protein [K03470; EC 3.1.26.4]
  Asp14428_24470: DNA polymerase I [K02335; EC 2.7.7.7]
  ligA2 (Asp14428_09010): DNA ligase 2 [K01972; EC 6.5.1.2]
  Asp14428_60320: hypothetical protein [K01972; EC 6.5.1.2]
